glycolysis III (from glucose) in an organism or community that the file does not name
Subsystem of MGYG000315127.gff (ParkinsonLab/ChickenGIT_modeling), a genome-scale metabolic model of an organism or community that the file does not name. It holds 22 reactions and 8 genes.

1. 2-phospho-D-glycerate hydro-lyase (phosphoenolpyruvate-forming) (rxn00459_c0), EC 4.2.1.11
   2-Phospho-D-glycerate <-> H2O + Phosphoenolpyruvate  (cytosol)
   Genes: MGYG000315127_32_1472_2686

2. ATP:pyruvate 2-O-phosphotransferase (rxn00148_c0), EC 2.7.1.40
   H+ + ADP + Phosphoenolpyruvate -> ATP + Pyruvate  (cytosol)
   Genes: MGYG000315127_16_27496_26099 or MGYG000315127_28_17349_18740

3. GTP:pyruvate 2-O-phosphotransferase (rxn00304_c0), EC 2.7.1.40
   H+ + Phosphoenolpyruvate + GDP -> Pyruvate + GTP  (cytosol)
   Genes: MGYG000315127_16_27496_26099 or MGYG000315127_28_17349_18740

4. CTP:pyruvate 2-O-phosphotransferase (rxn00411_c0), EC 2.7.1.40
   H+ + Phosphoenolpyruvate + CDP -> Pyruvate + CTP  (cytosol)
   Genes: MGYG000315127_16_27496_26099 or MGYG000315127_28_17349_18740

5. UTP:pyruvate 2-O-phosphotransferase (rxn00460_c0), EC 2.7.1.40
   H+ + Phosphoenolpyruvate + UDP -> Pyruvate + UTP  (cytosol)
   Genes: MGYG000315127_16_27496_26099 or MGYG000315127_28_17349_18740

6. ITP:pyruvate 2-O-phosphotransferase (rxn00517_c0), EC 2.7.1.40
   H+ + Phosphoenolpyruvate + IDP -> Pyruvate + ITP  (cytosol)
   Genes: MGYG000315127_16_27496_26099 or MGYG000315127_28_17349_18740

7. dATP:pyruvate 2-O-phosphotransferase (rxn00840_c0), EC 2.7.1.40
   H+ + Phosphoenolpyruvate + dADP -> Pyruvate + dATP  (cytosol)
   Genes: MGYG000315127_16_27496_26099 or MGYG000315127_28_17349_18740

8. dGTP:pyruvate 2-O-phosphotransferase (rxn01354_c0), EC 2.7.1.40
   H+ + Phosphoenolpyruvate + dGDP -> Pyruvate + dGTP  (cytosol)
   Genes: MGYG000315127_16_27496_26099 or MGYG000315127_28_17349_18740

9. NTP:pyruvate O2-phosphotransferase (rxn01667_c0), EC 2.7.1.40
   H+ + Phosphoenolpyruvate + NDP -> Pyruvate + NTP  (cytosol)
   Genes: MGYG000315127_16_27496_26099 or MGYG000315127_28_17349_18740

10. D-glucose-6-phosphate aldose-ketose-isomerase (rxn00558_c0), EC 5.3.1.9
   D-glucose-6-phosphate <-> D-fructose-6-phosphate  (cytosol)
   Genes: MGYG000315127_2_56700_55657

11. beta-D-Glucose 6-phosphate ketol-isomerase (rxn02380_c0), EC 5.3.1.9
   beta-D-Glucose 6-phosphate <-> D-fructose-6-phosphate  (cytosol)
   Genes: MGYG000315127_2_56700_55657

12. D-fructose-1,6-bisphosphate D-glyceraldehyde-3-phosphate-lyase (glycerone-phosphate-forming) (rxn00786_c0), EC 4.1.2.13, 4.1.2.7
   D-fructose-1,6-bisphosphate <-> Glyceraldehyde3-phosphate + Glycerone-phosphate  (cytosol)
   Genes: MGYG000315127_5_37922_37086

13. Sedoheptulose 1,7-bisphosphate D-glyceraldehyde-3-phosphate-lyase (rxn01334_c0), EC 4.1.2.13, 4.1.2.7
   Sedoheptulose 1,7-bisphosphate <-> D-Erythrose4-phosphate + Glycerone-phosphate  (cytosol)
   Genes: MGYG000315127_5_37922_37086

14. D-Fructose 1-phosphate D-glyceraldehyde-3-phosphate-lyase (rxn01870_c0), EC 4.1.2.13, 4.1.2.7
   D-fructose-1-phosphate <-> D-Glyceraldehyde + Glycerone-phosphate  (cytosol)
   Genes: MGYG000315127_5_37922_37086

15. beta-D-fructose-1,6-bisphosphate D-glyceraldehyde-3-phosphate-lyase (glycerone-phosphate-forming) (rxn15116_c0), EC 4.1.2.13, 4.1.2.7
   1,6-di-O-phosphonato-beta-D-fructofuranose <-> Glyceraldehyde3-phosphate + Glycerone-phosphate  (cytosol)
   Genes: MGYG000315127_5_37922_37086

16. D-Glyceraldehyde-3-phosphate:NAD+ oxidoreductase(phosphorylating) (rxn00781_c0), EC 1.2.1.12
   Phosphate + NAD + Glyceraldehyde3-phosphate <-> H+ + NADH + 1,3-Bisphospho-D-glycerate  (cytosol)
   Genes: MGYG000315127_11_16382_17380

17. ATP:3-phospho-D-glycerate 1-phosphotransferase (rxn01100_c0), EC 2.7.2.3
   ATP + 3-Phosphoglycerate <-> ADP + 1,3-Bisphospho-D-glycerate  (cytosol)
   Genes: MGYG000315127_11_17865_19040

18. 2,3-bisphospho-D-glycerate 2-phosphohydrolase (rxn01104_c0), EC 5.4.2.11, 3.1.3.13
   H2O + DPG -> Phosphate + 2 H+ + 3-Phosphoglycerate  (cytosol)
   Genes: MGYG000315127_12_23998_24681

19. 2-Phospho-D-glycerate 2,3-phosphomutase (rxn01106_c0), EC 5.4.2.11, 3.1.3.13
   2-Phospho-D-glycerate <-> 3-Phosphoglycerate  (cytosol)
   Genes: MGYG000315127_12_23998_24681

20. alpha-D-Glucose 6-phosphate ketol-isomerase (rxn01977_c0), EC 5.3.1.9
   D-glucose-6-phosphate <-> beta-D-Glucose 6-phosphate  (cytosol)
   Genes: MGYG000315127_2_56700_55657

21. 3-Phospho-D-erythronate hydro-lyase (rxn02936_c0), EC 4.2.1.11
   3-Phospho-D-erythronate <-> H2O + Phosphoenol-4-deoxy-3-tetrulosonate  (cytosol)
   Genes: MGYG000315127_32_1472_2686

22. alpha-D-Glucose 6-phosphate ketol-isomerase (rxn15364_c0), EC 5.3.1.9
   6-O-phosphonato-alpha-D-glucopyranose <-> 6-O-phosphonato-beta-D-fructofuranose  (cytosol)
   Genes: MGYG000315127_2_56700_55657

Genes: MGYG000315127_16_27496_26099, MGYG000315127_28_17349_18740, MGYG000315127_32_1472_2686, MGYG000315127_2_56700_55657, MGYG000315127_11_16382_17380, MGYG000315127_5_37922_37086, MGYG000315127_11_17865_19040, MGYG000315127_12_23998_24681